Glycerophospholipid metabolism in Alistipes finegoldii DSM 17242
Subsystem of . (ModelSEED/MicrobiomeNotebooks), a genome-scale metabolic model of Alistipes finegoldii DSM 17242. It holds 7 reactions and 12 genes.
The model file names no subsystems; reactions are grouped by the subsystem or pathway that their identifiers have in BiGG, VMH, KEGG or MetaCyc, so a group may be only a fragment of its pathway.

reaction | equation | compartment | EC | gene rule | PMID
rxn00758_c0: sn-Glycero-3-phosphocholine glycerophosphohydrolase | H2O + Glycerophosphocholine => H+ + Glycerol-3-phosphate + Choline | cytosol | 3.1.4.2, 3.1.4.46 | LHJMMB_03130 or LHJMMB_03145 or LHJMMB_09925 or LHJMMB_10425 or LHJMMB_11445 or LHJMMB_12040 or LHJMMB_12690 or LHJMMB_15355 or LHJMMB_15380 or LHJMMB_15415 | -
rxn00612_c0: sn-Glycerol-3-phosphate:NADP+ 2-oxidoreductase | NADP + Glycerol-3-phosphate <=> NADPH + H+ + Glycerone-phosphate | cytosol | 1.1.1.94 | LHJMMB_09830 or LHJMMB_12050 | -
rxn00611_c0: sn-Glycerol-3-phosphate:NAD+ 2-oxidoreductase | NAD + Glycerol-3-phosphate <=> NADH + H+ + Glycerone-phosphate | cytosol | 1.1.1.8, 1.1.1.94 | LHJMMB_09830 or LHJMMB_12050 | -
rxn01073_c0: sn-Glycero-3-phosphoethanolamine glycerophosphohydrolase | H2O + Glycerophosphoethanolamine => H+ + Glycerol-3-phosphate + Aminoethanol | cytosol | 3.1.4.2, 3.1.4.46 | LHJMMB_03130 or LHJMMB_03145 or LHJMMB_09925 or LHJMMB_10425 or LHJMMB_11445 or LHJMMB_12040 or LHJMMB_12690 or LHJMMB_15355 or LHJMMB_15380 or LHJMMB_15415 | -
rxn14345_c0: CTP:2,3-bis-O-(geranylgeranyl)-sn-glycerol-1-phosphatecytidylyltransferase | 2,3-Bis-O-(geranylgeranyl)glycerol 1-phosphate + CTP => PPi + CDP-2,3-bis-O-(geranylgeranyl)-sn-glycerol | cytosol | 2.7.7.67 | - | -
rxn25971_c0: CDP-2,3-bis-O-(geranylgeranyl)-sn-glycerol:L-serine 2,3-bis-O-(geranylgeranyl)-sn-glycerol phosphotransferase | CDP-2,3-bis-O-(geranylgeranyl)-sn-glycerol + L-Serine => CMP + H+ + (2S,8S,12E,16E,20E)-2-azaniumyl-13,17,21,25-tetramethyl-5-oxido-8-{[(2E,6E,10E)-3,7,11,15-tetramethylhexadeca-2,6,10,14-tetraen-1-yl]oxy}-4,6,10-trioxa-5-phosphahexacosa-12,16,20,24-tetraen-1-oate 5-oxide | cytosol | 2.7.8.38 | - | -
rxn40157_c0: 2,3-bis-(O-phytany)l-sn-glycerol 1-phosphate:NAD+ oxidoreductase | 8 NADH + 8 H+ + 2,3-Bis-O-(geranylgeranyl)glycerol 1-phosphate => 8 NAD + (2S)-2,3-bis{[(3R,7R,11R)-3,7,11,15-tetramethylhexadecyl]oxy}propyl phosphate | cytosol | 1.3.1.101 | - | -